# Cardiolipin Biosynthesis CL(i-12:0/15:0/i-16:0/i-20:0) (PW234286)

Organism: Homo sapiens
Category: Metabolic

## Reactions among these elements
1. Dihydroxyacetone phosphate + NADH => Glycerol 3-phosphate + NAD; catalysed by Glycerol-3-phosphate dehydrogenase [NAD(+)], cytoplasmic (GPD1)
2. Isododecanoyl-CoA + Glycerol 3-phosphate => Coenzyme A + LysoPA(i-12:0/0:0); catalysed by Glycerol-3-phosphate acyltransferase (GPAM)

## Proteins
Glycerol-3-phosphate dehydrogenase [NAD(+)], cytoplasmic (GPD1, P21695); 1-Acyl-sn-glycerol-3-phosphate acyltransferase epsilon (AGPAT5, Q9NUQ2); Phosphatidate cytidylyltransferase 2 (CDS2, O95674); CDP-diacylglycerol--glycerol-3-phosphate 3-phosphatidyltransferase, mitochondrial (PGS1, Q32NB8); Phosphatidylglycerophosphatase and protein-tyrosine phosphatase 1 (PTPMT1, Q8WUK0); Cardiolipin synthase (CRLS1, Q9UJA2); Glycerol-3-phosphate acyltransferase

## Genes in the diagram
GPAM

## Metabolites
CDP-DG(i-16:0/i-20:0); Coenzyme A; Cytidine monophosphate; Cytidine triphosphate; Dihydroxyacetone phosphate; Glycerol 3-phosphate; Hydrogen Ion; Isododecanoyl-CoA; LysoPA(i-12:0/0:0); NAD; NADH; Pentadecanoyl-CoA; PG(16:0/16:0); Phosphate; Pyrophosphate; Water

## Description
Cardiolipin (CL) is an important component of the inner mitochondrial membrane where it constitutes about 20% of the total lipid composition. It is essential for the optimal function of numerous enzymes that are involved in mitochondrial energy metabolism (Wikipedia). Cardiolipin biosynthesis occurs mainly in the mitochondria, but there also exists an alternative synthesis route for CDP-diacylglycerol that takes place in the endoplasmic reticulum. This second route may supplement this pathway. All membrane-localized enzymes are coloured dark green in the image. First, dihydroxyacetone phosphate (or glycerone phosphate) from glycolysis is used by the cytosolic enzyme glycerol-3-phosphate dehydrogenase [NAD(+)] to synthesize sn-glycerol 3-phosphate. Second, the mitochondrial outer membrane enzyme glycerol-3-phosphate acyltransferase esterifies an acyl-group to the sn-1 position of sn-glycerol 3-phosphate to form 1-acyl-sn-glycerol 3-phosphate (lysophosphatidic acid or LPA). Third, the enzyme 1-acyl-sn-glycerol-3-phosphate acyltransferase converts LPA into phosphatidic acid (PA or 1,2-diacyl-sn-glycerol 3-phosphate) by esterifying an acyl-group to the sn-2 position of the glycerol backbone. PA is then transferred to the inner mitochondrial membrane to continue cardiolipin synthesis. Fourth, magnesium-dependent phosphatidate cytidylyltransferase catalyzes the conversion of PA into CDP-diacylglycerol. Fifth, CDP-diacylglycerol--glycerol-3-phosphate 3-phosphatidyltransferase synthesizes phosphatidylglycerophosphate (PGP). Sixth, phosphatidylglycerophosphatase and protein-tyrosine phosphatase dephosphorylates PGP to form phosphatidylglycerol (PG). Last, cardiolipin synthase catalyzes the synthesis of cardiolipin by transferring a phosphatidyl group from a second CDP-diacylglycerol to PG. It requires a divalent metal cation cofactor.

## References
PMID 16678169, PMID 21173190, PMID 22409430, PMID 18238778, PMID 16460752